# Carbon metabolism - Streptococcus pneumoniae OXC141 (serotype 3)
KEGG pathway snx01200
Organism: Streptococcus pneumoniae OXC141 (serotype 3) (Prokaryotes > Bacteria > Bacilli > Streptococcus)
Derived from the reference map by orthology, which does not show that the pathway is active here.
Class: Pathway map

[Glycolysis (Embden-Meyerhof pathway), glucose => pyruvate (module M00001, complete in this genome)]
1. alpha-D-Glucose => alpha-D-Glucose 6-phosphate. ATP + alpha-D-Glucose <=> ADP + alpha-D-Glucose 6-phosphate (R01786, EC 2.7.1.2). Catalysed by glucokinase: glkA (SPNOXC06130).
2. alpha-D-Glucose 6-phosphate <=> D-Fructose 6-phosphate (R13199, EC 5.3.1.9). Catalysed by glucose-6-phosphate isomerase: pgi (SPNOXC18250).
3. D-Fructose 6-phosphate => D-Fructose 1,6-bisphosphate. ATP + D-Fructose 6-phosphate <=> ADP + D-Fructose 1,6-bisphosphate (R00756, EC 2.7.1.11). Catalysed by 6-phosphofructokinase 1: pfk (SPNOXC08040).
4. D-Fructose 1,6-bisphosphate <=> Glycerone phosphate + D-Glyceraldehyde 3-phosphate (R01068, EC 4.1.2.13). Catalysed by fructose-bisphosphate aldolase, class II: fba (SPNOXC05520).
5. Glycerone phosphate <=> D-Glyceraldehyde 3-phosphate. D-Glyceraldehyde 3-phosphate <=> Glycerone phosphate (R01015, EC 5.3.1.1). Catalysed by triosephosphate isomerase (TIM): tpi (SPNOXC13830).
6. D-Glyceraldehyde 3-phosphate <=> 3-Phospho-D-glyceroyl phosphate. D-Glyceraldehyde 3-phosphate + Orthophosphate + NAD+ <=> 3-Phospho-D-glyceroyl phosphate + NADH + H+ (R01061, EC 1.2.1.12). Catalysed by glyceraldehyde 3-phosphate dehydrogenase (phosphorylating): plr (SPNOXC17710).
7. 3-Phospho-D-glyceroyl phosphate <=> 3-Phospho-D-glycerate. ATP + 3-Phospho-D-glycerate <=> ADP + 3-Phospho-D-glyceroyl phosphate (R01512, EC 2.7.2.3). Catalysed by phosphoglycerate kinase: pgk (SPNOXC04630).
8. 3-Phospho-D-glycerate <=> 2-Phospho-D-glycerate. 2-Phospho-D-glycerate <=> 3-Phospho-D-glycerate (R01518, EC 5.4.2.11). Catalysed by 2,3-bisphosphoglycerate-dependent phosphoglycerate mutase: gpmA (SPNOXC14540).
9. 2-Phospho-D-glycerate <=> Phosphoenolpyruvate. 2-Phospho-D-glycerate <=> Phosphoenolpyruvate + H2O (R00658, EC 4.2.1.11). Catalysed by enolase 1/2/3: SPNOXC09570, eno (SPNOXC10330).
10. Phosphoenolpyruvate => Pyruvate. ATP + Pyruvate <=> ADP + Phosphoenolpyruvate (R00200, EC 2.7.1.40). Catalysed by pyruvate kinase: pyk (SPNOXC08050).

[Pentose phosphate pathway, oxidative phase, glucose-6P => ribulose-5P (module M00006, complete in this genome)]
1. beta-D-Glucose 6-phosphate => D-Glucono-1,5-lactone 6-phosphate. beta-D-Glucose 6-phosphate + NADP+ <=> D-Glucono-1,5-lactone 6-phosphate + NADPH + H+ (R02736, EC 1.1.1.363, 1.1.1.49). Catalysed by glucose-6-phosphate 1-dehydrogenase: zwf (SPNOXC11120). Alternatively: beta-D-Glucose 6-phosphate + NAD+ <=> D-Glucono-1,5-lactone 6-phosphate + NADH + H+ (R10907, EC 1.1.1.363). Catalysed by glucose-6-phosphate 1-dehydrogenase: zwf.
2. D-Glucono-1,5-lactone 6-phosphate => 6-Phospho-D-gluconate. D-Glucono-1,5-lactone 6-phosphate + H2O <=> 6-Phospho-D-gluconate (R02035, EC 3.1.1.31). Catalysed by 6-phosphogluconolactonase: SPNOXC13180.
3. 6-Phospho-D-gluconate => D-Ribulose 5-phosphate. 6-Phospho-D-gluconate + NADP+ <=> D-Ribulose 5-phosphate + CO2 + NADPH + H+ (R01528, EC 1.1.1.44). Catalysed by 6-phosphogluconate dehydrogenase: gnd (SPNOXC03710). Alternatively: 6-Phospho-D-gluconate + NAD+ <=> D-Ribulose 5-phosphate + CO2 + NADH + H+ (R10221, EC 1.1.1.343). Catalysed by 6-phosphogluconate dehydrogenase: gnd.

[Cysteine biosynthesis, serine => cysteine (module M00021, complete in this genome)]
1. L-Serine => O-Acetyl-L-serine. L-Serine + Acetyl-CoA <=> O-Acetyl-L-serine + CoA (R00586, EC 2.3.1.30). Catalysed by serine O-acetyltransferase: cysE (SPNOXC05400).
2. O-Acetyl-L-serine + Hydrogen sulfide => L-Cysteine. O-Acetyl-L-serine + Hydrogen sulfide <=> L-Cysteine + Acetate (R00897, EC 2.5.1.47). Catalysed by cysteine synthase: cysM (SPNOXC19520).

[Phosphate acetyltransferase-acetate kinase pathway, acetyl-CoA => acetate (module M00579, complete in this genome)]
1. Acetyl-CoA <=> Acetyl phosphate. Acetyl-CoA + Orthophosphate <=> CoA + Acetyl phosphate (R00230, EC 2.3.1.8). Catalysed by phosphate acetyltransferase: pta (SPNOXC10090).
2. Acetyl phosphate <=> Acetate. ATP + Acetate <=> ADP + Acetyl phosphate (R00315, EC 2.7.2.1). Catalysed by acetate kinase: ackA (SPNOXC18000).

[Pentose phosphate pathway (Pentose phosphate cycle) (module M00004, partly present)]
1. beta-D-Glucose 6-phosphate => D-Glucono-1,5-lactone 6-phosphate. Reaction R02736 (zwf), as in step 1 of module M00006. Alternatively: Reaction R10907 (zwf), as in step 1 of module M00006.
2. D-Glucono-1,5-lactone 6-phosphate => 6-Phospho-D-gluconate. Reaction R02035 (SPNOXC13180), as in step 2 of module M00006.
3. 6-Phospho-D-gluconate => D-Ribulose 5-phosphate. Reaction R01528 (gnd), as in step 3 of module M00006. Alternatively: Reaction R10221 (gnd), as in step 3 of module M00006.
4. D-Ribulose 5-phosphate <=> D-Xylulose 5-phosphate (R01529, EC 5.1.3.1). Catalysed by ribulose-phosphate 3-epimerase: rpe (SPNOXC17410).
5. From the product of step 3: D-Ribulose 5-phosphate <=> D-Ribose 5-phosphate. D-Ribose 5-phosphate <=> D-Ribulose 5-phosphate (R01056, EC 5.3.1.6). Catalysed by ribose 5-phosphate isomerase A: rpiA (SPNOXC07430).
6. D-Ribose 5-phosphate + D-Xylulose 5-phosphate <=> Sedoheptulose 7-phosphate + D-Glyceraldehyde 3-phosphate. Sedoheptulose 7-phosphate + D-Glyceraldehyde 3-phosphate <=> D-Ribose 5-phosphate + D-Xylulose 5-phosphate (R01641, EC 2.2.1.1). Catalysed by transketolase: SPNOXC09590, SPNOXC09600, SPNOXC14190, tkt (SPNOXC17870), SPNOXC18790, SPNOXC18800.
7. Sedoheptulose 7-phosphate + D-Glyceraldehyde 3-phosphate <=> D-Erythrose 4-phosphate + D-Fructose 6-phosphate. Reaction R08575. No gene is listed for this step.
8. D-Erythrose 4-phosphate + D-Xylulose 5-phosphate <=> D-Fructose 6-phosphate + D-Glyceraldehyde 3-phosphate. D-Fructose 6-phosphate + D-Glyceraldehyde 3-phosphate <=> D-Erythrose 4-phosphate + D-Xylulose 5-phosphate (R01067, EC 2.2.1.1). Catalysed by transketolase: SPNOXC09590, SPNOXC09600, SPNOXC14190, tkt, SPNOXC18790, SPNOXC18800.
9. D-Fructose 6-phosphate <=> alpha-D-Glucose 6-phosphate. Reaction R13199 (pgi), as in step 2 of module M00001.
10. alpha-D-Glucose 6-phosphate <=> beta-D-Glucose 6-phosphate (R02739, EC 5.3.1.9). Catalysed by glucose-6-phosphate isomerase: pgi.

[Semi-phosphorylative Entner-Doudoroff pathway, gluconate => glycerate-3P (module M00308, partly present)]
1. D-Gluconic acid => 2-Dehydro-3-deoxy-D-gluconate. Reaction R01538. No gene is listed for this step.
2. 2-Dehydro-3-deoxy-D-gluconate => 2-Dehydro-3-deoxy-6-phospho-D-gluconate. ATP + 2-Dehydro-3-deoxy-D-gluconate <=> ADP + 2-Dehydro-3-deoxy-6-phospho-D-gluconate (R01541, EC 2.7.1.45). Catalysed by 2-dehydro-3-deoxygluconokinase: SPNOXC03280.
3. 2-Dehydro-3-deoxy-6-phospho-D-gluconate <=> D-Glyceraldehyde 3-phosphate + Pyruvate (R05605, EC 4.1.2.14). Catalysed by 2-dehydro-3-deoxyphosphogluconate aldolase / (4S)-4-hydroxy-2-oxoglutarate aldolase: kgdA (SPNOXC03270).
4. D-Glyceraldehyde 3-phosphate <=> 3-Phospho-D-glyceroyl phosphate. Reaction R01061 (plr), as in step 6 of module M00001.
5. 3-Phospho-D-glyceroyl phosphate <=> 3-Phospho-D-glycerate. Reaction R01512 (pgk), as in step 7 of module M00001.

[Further reactions]
Acetyl-CoA => Malonyl-CoA. ATP + Acetyl-CoA + HCO3- <=> ADP + Orthophosphate + Malonyl-CoA (R00742, EC 6.4.1.2). Catalysed by acetyl-CoA carboxylase, biotin carboxylase subunit: accC (SPNOXC04120); acetyl-CoA carboxylase carboxyl transferase subunit alpha: accA (SPNOXC04140); acetyl-CoA carboxylase carboxyl transferase subunit beta: accD (SPNOXC04130); acetyl-CoA carboxylase biotin carboxyl carrier protein: fabE (SPNOXC04100).
Phosphoenolpyruvate => Oxaloacetate. Orthophosphate + Oxaloacetate <=> H2O + Phosphoenolpyruvate + CO2 (R00345, EC 4.1.1.31). Catalysed by phosphoenolpyruvate carboxylase: ppc (SPNOXC09790).
D-Erythrose 4-phosphate + Glycerone phosphate => Sedoheptulose 1,7-bisphosphate. Sedoheptulose 1,7-bisphosphate <=> Glycerone phosphate + D-Erythrose 4-phosphate (R01829, EC 4.1.2.13). Catalysed by fructose-bisphosphate aldolase, class II: fba.
Glycine => L-Serine. 5,10-Methylenetetrahydrofolate + Glycine + H2O <=> Tetrahydrofolate + L-Serine (R00945, EC 2.1.2.1). Catalysed by glycine hydroxymethyltransferase: glyA (SPNOXC09220).
Glycine => Ammonia. Glycine + Tetrahydrofolate + NAD+ <=> 5,10-Methylenetetrahydrofolate + Ammonia + CO2 + NADH + H+ (R01221, EC 1.4.1.27). Catalysed by dihydrolipoyl dehydrogenase: acoL (SPNOXC10450).
Formate + Tetrahydrofolate => 10-Formyltetrahydrofolate. Tetrahydrofolate + Formate + ATP <=> ADP + Orthophosphate + 10-Formyltetrahydrofolate (R00943, EC 6.3.4.3). Catalysed by formate--tetrahydrofolate ligase: fhs1 (SPNOXC10990).
10-Formyltetrahydrofolate => 5,10-Methenyltetrahydrofolate. 5,10-Methenyltetrahydrofolate + H2O <=> 10-Formyltetrahydrofolate + H+ (R01655, EC 3.5.4.9). Catalysed by methylenetetrahydrofolate dehydrogenase (NADP+) / methenyltetrahydrofolate cyclohydrolase: folD (SPNOXC07410).
5,10-Methenyltetrahydrofolate => 5,10-Methylenetetrahydrofolate. 5,10-Methylenetetrahydrofolate + NADP+ <=> 5,10-Methenyltetrahydrofolate + NADPH (R01220, EC 1.5.1.5). Catalysed by methylenetetrahydrofolate dehydrogenase (NADP+) / methenyltetrahydrofolate cyclohydrolase: folD.
5,10-Methylenetetrahydrofolate => 5-Methyltetrahydrofolate. 5-Methyltetrahydrofolate + NAD+ <=> 5,10-Methylenetetrahydrofolate + NADH + H+ (R07168, EC 1.5.1.54). Catalysed by methylenetetrahydrofolate reductase (NADH): metF (SPNOXC05380).
Dihydrolipoylprotein => Lipoylprotein. Dihydrolipoylprotein + NAD+ <=> Lipoylprotein + NADH + H+ (R03815, EC 1.8.1.4). Catalysed by dihydrolipoyl dehydrogenase: acoL.
D-Ribose 5-phosphate <=> 5-Phospho-alpha-D-ribose 1-diphosphate. ATP + D-Ribose 5-phosphate <=> AMP + 5-Phospho-alpha-D-ribose 1-diphosphate (R01049, EC 2.7.6.1). Catalysed by ribose-phosphate pyrophosphokinase: prsA1 (SPNOXC00690), prsA2 (SPNOXC10040).
Pyruvate => Acetyl-CoA. Pyruvate + CoA + NAD+ <=> Acetyl-CoA + CO2 + NADH + H+ (R00209, EC 1.2.1.104). Catalysed by pyruvate dehydrogenase E1 component subunit alpha: pdhA (SPNOXC10480); pyruvate dehydrogenase E1 component subunit beta: pdhB (SPNOXC10470); dihydrolipoyl dehydrogenase: acoL; pyruvate dehydrogenase E2 component (dihydrolipoyllysine-residue acetyltransferase): acoC (SPNOXC10460).
D-Glyceraldehyde 3-phosphate => 3-Phospho-D-glycerate. D-Glyceraldehyde 3-phosphate + NADP+ + H2O <=> 3-Phospho-D-glycerate + NADPH + H+ (R01058, EC 1.2.1.9). Catalysed by glyceraldehyde-3-phosphate dehydrogenase (NADP+): gapN (SPNOXC10250).
2-Oxoglutarate => Succinyl-CoA. 2-Oxoglutarate + CoA + NAD+ <=> Succinyl-CoA + CO2 + NADH + H+ (R08549, EC 1.2.1.105). Catalysed by dihydrolipoyl dehydrogenase: acoL.
alpha-D-Glucose 6-phosphate <=> beta-D-Fructose 6-phosphate (R02740, EC 5.3.1.9). Catalysed by glucose-6-phosphate isomerase: pgi.
L-Serine => Ammonia + Pyruvate. L-Serine <=> Pyruvate + Ammonia (R00220, EC 4.3.1.17, 4.3.1.19). Catalysed by L-serine dehydratase: sdhA (SPNOXC01330), sdhB (SPNOXC01340); threonine dehydratase: ilvA (SPNOXC04350).
Ammonia => Carbamoyl phosphate. ATP + Ammonia + HCO3- <=> ADP + Carbamoyl phosphate + H2O (R00150, EC 2.7.2.2). Catalysed by carbamate kinase: arcC (SPNOXC18960).

[Modules complete in this genome]
Cysteine biosynthesis, serine => cysteine (M00021)
Glycolysis, core module involving three-carbon compounds (M00002)
PRPP biosynthesis, ribose-5P => PRPP (M00005)
Pentose phosphate pathway, oxidative phase, glucose-6P => ribulose-5P (M00006)
Glycolysis (Embden-Meyerhof pathway), glucose => pyruvate (M00001)
Phosphate acetyltransferase-acetate kinase pathway, acetyl-CoA => acetate (M00579)
Pyruvate oxidation, pyruvate => acetyl-CoA (M00307)
